One subsystem of phaeogem Phytophthora infestans, a genome-scale metabolic model of Phytophthora infestans: 3 reactions and 9 genes.

1. GTP 7,8-8,9-dihydrolase
   GTP + H2O → H+ + formate + 7,8-dihydroneopterin 3'-triphosphate  (cytosol)
   Genes: (PITG_14066T0) or (PITG_08955T0)

2. 2-Amino-4-hydroxy-6-(erythro-1,2,3-trihydroxypropyl)
   7,8-dihydroneopterin 3'-triphosphate → (6R)-6-pyruvoyl-5,6,7,8-tetrahydropterin + triphosphate + H+  (cytosol)
   Genes: PITG_02663T0 and PITG_11393T0

3. dihydropterin deaminase
   H2O + 7,8-dihydropterin + H+ → 7,8-dihydrolumazine + ammonium  (cytosol)
   Genes: (PITG_14888T0) or (PITG_05263T0) or (PITG_00577T0) or (PITG_07820T0) or (PITG_00578T0)

Genes: PITG_02663T0, PITG_11393T0, PITG_14066T0, PITG_08955T0, PITG_14888T0, PITG_05263T0, PITG_00577T0, PITG_07820T0, PITG_00578T0

Subsystem: drosopterin and aurodrosopterin biosynthesis